Reactions with no subsystem in Escherichia coli (genome 562.13958) (part 3 of 5)
Subsystem of BiGGr 562_13958, a genome-scale metabolic model of Escherichia coli (genome 562.13958). It holds 579 reactions and 265 genes.

227. Ribonucleoside-triphosphate reductase (CTP) (flavodoxin) (__Ecoli_panGEMs__RNTR3c2)
   CTP(4-) + 2 Flavodoxin reduced + 2 hydron -> dCTP(4-) + 2 Flavodoxin semi oxidized + water  (cytosol)
   Genes: (ADJIJLNK_03913 and ADJIJLNK_00674 and ADJIJLNK_04234 and ADJIJLNK_04233) or (ADJIJLNK_03913 and ADJIJLNK_02886 and ADJIJLNK_04234 and ADJIJLNK_04233) or (ADJIJLNK_02886 and ADJIJLNK_04234) or (ADJIJLNK_00674 and ADJIJLNK_04234)

228. Ribonucleoside-triphosphate reductase (UTP) (flavodoxin) (__Ecoli_panGEMs__RNTR4c2)
   2 Flavodoxin reduced + 2 hydron + UTP(4-) -> dUTP(4-) + 2 Flavodoxin semi oxidized + water  (cytosol)
   Genes: (ADJIJLNK_03913 and ADJIJLNK_00674 and ADJIJLNK_04234 and ADJIJLNK_04233) or (ADJIJLNK_03913 and ADJIJLNK_02886 and ADJIJLNK_04234 and ADJIJLNK_04233) or (ADJIJLNK_00674 and ADJIJLNK_04234) or (ADJIJLNK_02886 and ADJIJLNK_04234)

229. 3-Oxo-glutaryl-[ACP] methyl ester synthase (__Ecoli_panGEMs__OGMEACPS)
   hydron + Malonyl-[acyl-carrier protein] + malonyl-CoA methyl ester(4-) -> carbon dioxide + coenzyme A(4-) + 3-Oxo-glutaryl-[acyl-carrier protein] methyl ester  (cytosol)
   Genes: ADJIJLNK_01136

230. 3-Oxo-glutaryl-[ACP] methyl ester reductase (__Ecoli_panGEMs__OGMEACPR)
   hydron + NADPH(4-) + 3-Oxo-glutaryl-[acyl-carrier protein] methyl ester -> 3-Hydroxyglutaryl-[acyl-carrier protein] methyl ester + NADP(3-)  (cytosol)
   Genes: ADJIJLNK_01138

231. 3-Oxo-glutaryl-[ACP] methyl ester dehydratase (__Ecoli_panGEMs__OGMEACPD)
   3-Hydroxyglutaryl-[acyl-carrier protein] methyl ester -> Enoylglutaryl-[acyl-carrier protein] methyl ester + water  (cytosol)
   Genes: ADJIJLNK_00175

232. Enoylglutaryl-[ACP] methyl ester reductase (__Ecoli_panGEMs__EGMEACPR)
   Enoylglutaryl-[acyl-carrier protein] methyl ester + hydron + NADPH(4-) -> Glutaryl-[acyl-carrier protein] methyl ester + NADP(3-)  (cytosol)
   Genes: ADJIJLNK_01316

233. 3-Oxo-pimeloyl-[ACP] methyl ester synthase (__Ecoli_panGEMs__OPMEACPS)
   Glutaryl-[acyl-carrier protein] methyl ester + hydron + Malonyl-[acyl-carrier protein] -> Acyl carrier protein + carbon dioxide + 3-Oxo-pimeloyl-[acyl-carrier protein] methyl ester  (cytosol)
   Genes: ADJIJLNK_02324

234. 3-Oxo-pimeloyl-[ACP] methyl ester reductase (__Ecoli_panGEMs__OPMEACPR)
   hydron + NADPH(4-) + 3-Oxo-pimeloyl-[acyl-carrier protein] methyl ester -> 3-Hydroxypimeloyl-[acyl-carrier protein] methyl ester + NADP(3-)  (cytosol)
   Genes: ADJIJLNK_01138

235. 3-Oxo-pimeloyl-[ACP] methyl ester dehydratase (__Ecoli_panGEMs__OPMEACPD)
   3-Hydroxypimeloyl-[acyl-carrier protein] methyl ester -> Enoylpimeloyl-[acyl-carrier protein] methyl ester + water  (cytosol)
   Genes: ADJIJLNK_00175

236. Enoylpimeloyl-[ACP] methyl ester reductase (__Ecoli_panGEMs__EPMEACPR)
   Enoylpimeloyl-[acyl-carrier protein] methyl ester + hydron + NADPH(4-) -> NADP(3-) + Pimeloyl-[acyl-carrier protein] methyl ester  (cytosol)
   Genes: ADJIJLNK_01316

237. Pimeloyl-[ACP] methyl ester esterase (__Ecoli_panGEMs__PMEACPE)
   water + Pimeloyl-[acyl-carrier protein] methyl ester -> methanol + Pimeloyl-[acyl-carrier protein]  (cytosol)
   Genes: ADJIJLNK_03393

238. 8-amino-7-oxononanoate synthase (__Ecoli_panGEMs__AOXSr2)
   L-alanine + Pimeloyl-[acyl-carrier protein] -> (8S)-8-amino-7-oxononanoic acid zwitterion + Acyl carrier protein + carbon dioxide  (cytosol)
   Genes: ADJIJLNK_00824

239. 3-hydroxy-2,4-pentadione 5-phosphate thiolase (__Ecoli_panGEMs__PAI2T)
   coenzyme A(4-) + 3-hydroxy-5-phosphonooxypentane-2,4-dione -> acetyl-CoA(4-) + glycerone phosphate(2-)  (cytosol)
   Genes: ADJIJLNK_01516

240. DTDP-4-amino-4,6-dideoxy-D-glucose acetyltransferase (__Ecoli_panGEMs__TDPADGAT)
   acetyl-CoA(4-) + DTDP-4-amino-4,6-dideoxy-D-galactose -> coenzyme A(4-) + DTDP-4-acetamido-4,6-dideoxy-D-galactose + hydron  (cytosol)
   Genes: ADJIJLNK_03778

241. DTDP-N-4-acetamido-4,6-dideoxy-D-galactose transferase (__Ecoli_panGEMs__AADDGT)
   DTDP-4-acetamido-4,6-dideoxy-D-galactose + beta-D-ManNAcA-(1->4)-alpha-D-GlcNAc-1-diphospho-ditrans,polycis-undecaprenol(3-) -> dTDP(3-) + hydron + alpha-D-FucNAc4-(1->4)-beta-D-ManNAcA-(1->4)-D-GlcNAc-undecaprenyl diphosphate(3-)  (cytosol)
   Genes: ADJIJLNK_03781

242. Acyl-(acyl carrier protein):phosphate acyltransferase (C14:1) (__Ecoli_panGEMs__ACPPAT141)
   hydron + hydrogenphosphate + Cis-tetradec-7-enoyl-[acyl-carrier protein] (n-C14:1) -> Acyl carrier protein + Tetradecanoyl-phosphate (n-C14:1)  (cytosol)
   Genes: ADJIJLNK_01139 and ADJIJLNK_01135

243. Acyl-phosphate:glycerol-3-phosphate acyltransferase (C14:1) (__Ecoli_panGEMs__APG3PAT141)
   sn-glycerol 3-phosphate(2-) + Tetradecanoyl-phosphate (n-C14:1) -> 1-tetradec-7-enoyl-sn-glycerol 3-phosphate + hydron + hydrogenphosphate  (cytosol)
   Genes: ADJIJLNK_03043

244. Acyl-(acyl carrier protein):phosphate acyltransferase (C16:1) (__Ecoli_panGEMs__ACPPAT161)
   hydron + Cis-hexadec-9-enoyl-[acyl-carrier protein] (n-C16:1) + hydrogenphosphate -> Acyl carrier protein + Hexadecanoyl-phosphate (n-C16:1)  (cytosol)
   Genes: ADJIJLNK_01139 and ADJIJLNK_01135

245. Acyl-phosphate:glycerol-3-phosphate acyltransferase (C16:1) (__Ecoli_panGEMs__APG3PAT161)
   sn-glycerol 3-phosphate(2-) + Hexadecanoyl-phosphate (n-C16:1) -> 1-hexadec-9-enoyl-sn-glycerol 3-phosphate + hydron + hydrogenphosphate  (cytosol)
   Genes: ADJIJLNK_03043

246. ISC [4Fe-4S] Reduction (__Ecoli_panGEMs__I4FE4SR)
   FADH2(2-) + 2 hydron + IscU with two bound [2Fe-2S] clusters -> Flavin adenine dinucleotide oxidized + IscU with bound [4Fe-4S] cluster  (cytosol)
   Genes: ADJIJLNK_02525

247. ISC [4Fe-4S] Transfer (__Ecoli_panGEMs__I4FE4ST)
   4 hydron + IscU with bound [4Fe-4S] cluster -> tetra-mu3-sulfido-tetrairon(2+) + IscU scaffold protein  (cytosol)
   Genes: ADJIJLNK_02525 and ADJIJLNK_02524

248. Iron-sulfur cluster damage (peroxide, spontaneous) (__Ecoli_panGEMs__FESD1s)
   2 tetra-mu3-sulfido-tetrairon(2+) + hydrogen peroxide + 2 hydron -> 2 [3Fe-4S] damaged iron-sulfur cluster + 2 iron(3+) + 2 water  (cytosol)
   Genes: none (spontaneous)

249. Iron-sulfur cluster repair (__Ecoli_panGEMs__FESR)
   [3Fe-4S] damaged iron-sulfur cluster + iron(2+) -> tetra-mu3-sulfido-tetrairon(2+)  (cytosol)
   Genes: ADJIJLNK_04207

250. Iron-sulfur cluster damage (nitrous oxide, spontaneous) (__Ecoli_panGEMs__FESD2s)
   2 tetra-mu3-sulfido-tetrairon(2+) + 2 hydron + 2 nitric oxide -> 2 [3Fe-4S] damaged iron-sulfur cluster + 2 iron(3+) + water + dinitrogen oxide  (cytosol)
   Genes: none (spontaneous)

251. ISC [2Fe-2S] regeneration (__Ecoli_panGEMs__I2FE2SR)
   [2Fe-1S] desulfurated iron-sulfur cluster + IscS with bound sulfur + IscU scaffold protein -> 4 hydron + IscS sulfur acceptor protein + IscU with bound [2Fe-2S] cluster  (cytosol)
   Genes: ADJIJLNK_02525 and ADJIJLNK_02526

252. ISC [2Fe-2S] Transfer (__Ecoli_panGEMs__I2FE2ST)
   4 hydron + IscU with bound [2Fe-2S] cluster -> di-mu-sulfido-diiron(2+) + IscU scaffold protein  (cytosol)
   Genes: ADJIJLNK_02525 and ADJIJLNK_02524

253. ISC [2Fe-2S] Synthesis II (__Ecoli_panGEMs__I2FE2SS2)
   FADH2(2-) + 2 iron(2+) + 2 IscS with bound sulfur + IscU with bound [2Fe-2S] cluster -> Flavin adenine dinucleotide oxidized + 6 hydron + 2 IscS sulfur acceptor protein + IscU with two bound [2Fe-2S] clusters  (cytosol)
   Genes: ADJIJLNK_02526 and ADJIJLNK_02525

254. Aminomethyltransferase (THFAT:2)
   (6S)-5-formyltetrahydrofolate(2-) + hydron -> water + (6R)-5,10-methenyltetrahydrofolate  (cytosol)
   Genes: ADJIJLNK_02902

255. Acyl-(acyl carrier protein):phosphate acyltransferase (C12:0) (__Ecoli_panGEMs__ACPPAT120)
   Dodecanoyl-ACP (n-C12:0ACP) + hydron + hydrogenphosphate -> Acyl carrier protein + Dodecanoly-phosphate (n-C12:0)  (cytosol)
   Genes: ADJIJLNK_01139 and ADJIJLNK_01135

256. Acyl-phosphate:glycerol-3-phosphate acyltransferase (C12:0) (__Ecoli_panGEMs__APG3PAT120)
   Dodecanoly-phosphate (n-C12:0) + sn-glycerol 3-phosphate(2-) -> 1-lauroyl-sn-glycerol 3-phosphate(2-) + hydron + hydrogenphosphate  (cytosol)
   Genes: ADJIJLNK_03043

257. Acyl-(acyl carrier protein):phosphate acyltransferase (C16:0) (__Ecoli_panGEMs__ACPPAT160)
   hydron + Palmitoyl-ACP (n-C16:0ACP) + hydrogenphosphate -> Acyl carrier protein + Hexadecanoyl-phosphate (n-C16:0)  (cytosol)
   Genes: ADJIJLNK_01139 and ADJIJLNK_01135

258. Acylphosphatase (C16:0) (__Ecoli_panGEMs__APH160)
   water + Hexadecanoyl-phosphate (n-C16:0) -> 2 hydron + hexadecanoate + hydrogenphosphate  (cytosol)
   Genes: ADJIJLNK_01016

259. Dihydropteridine reductase (__Ecoli_panGEMs__DHPTDNR)
   6,7-Dihydropteridine + 3 hydron + NADPH(4-) -> NADP(3-) + 5,6,7,8-tetrahydropteridine  (cytosol)
   Genes: ADJIJLNK_00568

260. Dihydropteridine reductase (NADH) (__Ecoli_panGEMs__DHPTDNRN)
   6,7-Dihydropteridine + 3 hydron + NADH(2-) -> NAD(1-) + 5,6,7,8-tetrahydropteridine  (cytosol)
   Genes: ADJIJLNK_00568

261. Thiazole phosphate synthesis (__Ecoli_panGEMs__THZPSN3)
   ATP(4-) + dehydroglycinate + 1-deoxy-D-xylulose 5-phosphate(2-) + hydron + IscS with bound sulfur + NADPH(4-) -> 4-methyl-5-(2-phosphonatooxyethyl)thiazole(2-) + adenosine 5'-monophosphate(2-) + carbon dioxide + 2 water + IscS sulfur acceptor protein + NADP(3-) + diphosphate(3-)  (cytosol)
   Genes: ADJIJLNK_00419 and ADJIJLNK_03977 and ADJIJLNK_02526 and ADJIJLNK_03980 and ADJIJLNK_03979

262. Octanoate non-lipoylated apo domain ligase (__Ecoli_panGEMs__OCTNLL)
   ATP(4-) + hydron + octanoate -> adenosine 5'-monophosphate(2-) + Octanoate (protein bound) + diphosphate(3-)  (cytosol)
   Genes: ADJIJLNK_04386

263. ATP:L-threonyl,HCO3- adenylyltransferase (__Ecoli_panGEMs__R10463)
   ATP(4-) + hydron + Ecoli_panGEMs__h2co3 + L-threonine zwitterion -> Ecoli_panGEMs__C20641 + water + diphosphate(3-)  (cytosol)
   Genes: ADJIJLNK_03263

264. L-threonylcarbamoyladenylate:adenine37 in tRNA N6-L-threonylcarbamoyltransferase (__Ecoli_panGEMs__R10648)
   Ecoli_panGEMs__C17324 + Ecoli_panGEMs__C20641 -> Ecoli_panGEMs__C20751 + adenosine 5'-monophosphate(2-)  (cytosol)
   Genes: ADJIJLNK_03049

265. 2-acyl-glycerophospho-glycerol acyltransferase (n-C16:0) (__Ecoli_panGEMs__2AGPGAT160)
   2-Acyl-sn-glycero-3-phosphoglycerol (n-C16:0) + ATP(4-) + hexadecanoate -> adenosine 5'-monophosphate(2-) + Phosphatidylglycerol (dihexadecanoyl, n-C16:0) + diphosphate(3-)  (cytosol)
   Genes: ADJIJLNK_02827

266. Lysophospholipase L2 (acyltransferase, 2-acyl-glycerophosphoglycerol, n-C16:0) (__Ecoli_panGEMs__LPLIPAL2ATG160)
   2-Acyl-sn-glycero-3-phosphoglycerol (n-C16:0) + Phosphatidylglycerol (dihexadecanoyl, n-C16:0) -> Acyl phosphatidylglycerol (n-C16:0) + sn-glycero-3-phosphoglycerol(1-)  (cytosol)
   Genes: ADJIJLNK_03813

267. Lysophospholipase L2 (acyltransferase, 2-acyl-glycerophosphoethanolamine, n-C16:0) (__Ecoli_panGEMs__LPLIPAL2ATE160)
   2-hexadecanoyl-sn-glycero-3-phosphoethanolamine zwitterion + Phosphatidylglycerol (dihexadecanoyl, n-C16:0) -> Acyl phosphatidylglycerol (n-C16:0) + glycerophosphatidylethanolamine  (cytosol)
   Genes: ADJIJLNK_03813

268. Acyl-phosphate:glycerol-3-phosphate acyltransferase (C16:0) (__Ecoli_panGEMs__APG3PAT160)
   sn-glycerol 3-phosphate(2-) + Hexadecanoyl-phosphate (n-C16:0) -> 1-palmitoyl-sn-glycerol 3-phosphate(2-) + hydron + hydrogenphosphate  (cytosol)
   Genes: ADJIJLNK_03043

269. Acylphosphatase (C12:0) (__Ecoli_panGEMs__APH120)
   Dodecanoly-phosphate (n-C12:0) + water -> dodecanoate + 2 hydron + hydrogenphosphate  (cytosol)
   Genes: ADJIJLNK_01016

270. Acylphosphatase (C16:1) (__Ecoli_panGEMs__APH161)
   water + Hexadecanoyl-phosphate (n-C16:1) -> 2 hydron + palmitoleate + hydrogenphosphate  (cytosol)
   Genes: ADJIJLNK_01016

271. 2-acyl-glycerophospho-ethanolamine acyltransferase (n-C16:1) (__Ecoli_panGEMs__2AGPEAT161)
   2-Acyl-sn-glycero-3-phosphoethanolamine (n-C16:1) + ATP(4-) + palmitoleate -> adenosine 5'-monophosphate(2-) + Phosphatidylethanolamine (dihexadec-9enoyl, n-C16:1) + diphosphate(3-)  (cytosol)
   Genes: ADJIJLNK_02827

272. 2-acyl-glycerophospho-glycerol acyltransferase (n-C16:1) (__Ecoli_panGEMs__2AGPGAT161)
   2-Acyl-sn-glycero-3-phosphoglycerol (n-C16:1) + ATP(4-) + palmitoleate -> adenosine 5'-monophosphate(2-) + Phosphatidylglycerol (dihexadec-9-enoyl, n-C16:1) + diphosphate(3-)  (cytosol)
   Genes: ADJIJLNK_02827

273. Lysophospholipase L2 (acyltransferase, 2-acyl-glycerophosphoglycerol, n-C16:1) (__Ecoli_panGEMs__LPLIPAL2ATG161)
   2-Acyl-sn-glycero-3-phosphoglycerol (n-C16:1) + Phosphatidylglycerol (dihexadec-9-enoyl, n-C16:1) -> Acyl phosphatidylglycerol (n-C16:1) + sn-glycero-3-phosphoglycerol(1-)  (cytosol)
   Genes: ADJIJLNK_03813

274. Cyclopropane fatty acid synthase (Phosphatidylglycerol, n-C16:0) (__Ecoli_panGEMs__CFAS160G)
   2 (S)-S-adenosyl-L-methionine + Phosphatidylglycerol (dihexadec-9-enoyl, n-C16:1) -> 2 S-adenosyl-L-homocysteine zwitterion + Cyclopropane phosphatidylglycerol (dihexadec-9,10-cyclo-anoyl, n-C16:0 cyclo) + 2 hydron  (cytosol)
   Genes: ADJIJLNK_01663

275. Lysophospholipase L2 (acyltransferase, 2-acyl-glycerophosphoethanolamine, n-C16:1) (__Ecoli_panGEMs__LPLIPAL2ATE161)
   2-Acyl-sn-glycero-3-phosphoethanolamine (n-C16:1) + Phosphatidylglycerol (dihexadec-9-enoyl, n-C16:1) -> Acyl phosphatidylglycerol (n-C16:1) + glycerophosphatidylethanolamine  (cytosol)
   Genes: ADJIJLNK_03813

276. Acylphosphatase (C14:1) (__Ecoli_panGEMs__APH141)
   water + Tetradecanoyl-phosphate (n-C14:1) -> 2 hydron + hydrogenphosphate + myristoleate  (cytosol)
   Genes: ADJIJLNK_01016

277. 2-acyl-glycerophospho-ethanolamine acyltransferase (n-C14:1) (__Ecoli_panGEMs__2AGPEAT141)
   2-Acyl-sn-glycero-3-phosphoethanolamine (n-C14:1) + ATP(4-) + myristoleate -> adenosine 5'-monophosphate(2-) + Phosphatidylethanolamine (ditetradec-7-enoyl, n-C14:1) + diphosphate(3-)  (cytosol)
   Genes: ADJIJLNK_02827

278. 2-acyl-glycerophospho-glycerol acyltransferase (n-C14:1) (__Ecoli_panGEMs__2AGPGAT141)
   2-Acyl-sn-glycero-3-phosphoglycerol (n-C14:1) + ATP(4-) + myristoleate -> adenosine 5'-monophosphate(2-) + Phosphatidylglycerol (ditetradec-7-enoyl, n-C14:1) + diphosphate(3-)  (cytosol)
   Genes: ADJIJLNK_02827

279. Lysophospholipase L2 (acyltransferase, 2-acyl-glycerophosphoglycerol, n-C14:1) (__Ecoli_panGEMs__LPLIPAL2ATG141)
   2-Acyl-sn-glycero-3-phosphoglycerol (n-C14:1) + Phosphatidylglycerol (ditetradec-7-enoyl, n-C14:1) -> Acyl phosphatidylglycerol (n-C14:1) + sn-glycero-3-phosphoglycerol(1-)  (cytosol)
   Genes: ADJIJLNK_03813

280. Lysophospholipase L2 (acyltransferase, 2-acyl-glycerophosphoethanolamine, n-C14:1) (__Ecoli_panGEMs__LPLIPAL2ATE141)
   2-Acyl-sn-glycero-3-phosphoethanolamine (n-C14:1) + Phosphatidylglycerol (ditetradec-7-enoyl, n-C14:1) -> Acyl phosphatidylglycerol (n-C14:1) + glycerophosphatidylethanolamine  (cytosol)
   Genes: ADJIJLNK_03813

281. Rhamanosyl-N-acetylglucosamyl-undecaprenyl diphosphate O-acetyltransferase (LPS O16 antigen biosynthesis) (__Ecoli_panGEMs__O16AT)
   acetyl-CoA(4-) + Rhamanosyl-N-acetylglucosamyl-undecaprenyl diphosphate -> O-acetyl-rhamanosyl-N-acetylglucosamyl-undecaprenyl diphosphate + coenzyme A(4-)  (cytosol)
   Genes: ADJIJLNK_02030

282. Glucosyltransferase I (LPS O16 antigen biosynthesis) (__Ecoli_panGEMs__O16GLCT1)
   O-acetyl-rhamanosyl-N-acetylglucosamyl-undecaprenyl diphosphate + UDP-alpha-D-glucose(2-) -> Glucosyl-O-acetyl-rhamanosyl-N-acetylglucosamyl-undecaprenyl diphosphate + hydron + UDP(3-)  (cytosol)
   Genes: ADJIJLNK_02029

283. Galactofuranosyltransferase (LPS O16 antigen biosynthesis) (__Ecoli_panGEMs__O16GALFT)
   Glucosyl-O-acetyl-rhamanosyl-N-acetylglucosamyl-undecaprenyl diphosphate + UDP-alpha-D-galactofuranose(2-) -> Galactofuranosyl-glucosyl-O-acetyl-rhamanosyl-N-acetylglucosamyl-undecaprenyl diphosphate + hydron + UDP(3-)  (cytosol)
   Genes: ADJIJLNK_02031

284. Glucosyltransferase II (LPS O16 antigen biosynthesis) (__Ecoli_panGEMs__O16GLCT2)
   Galactofuranosyl-glucosyl-O-acetyl-rhamanosyl-N-acetylglucosamyl-undecaprenyl diphosphate + UDP-alpha-D-glucose(2-) -> hydron + O16 antigen undecaprenyl diphosphate + UDP(3-)  (cytosol)

285. Poly-?-1,6-N-acetyl-D-glucosamine synthase (__Ecoli_panGEMs__PUACGAMS)
   Poly-?-1,6-N-acetyl-D-glucosamine + UDP(3-) <-> UDP-N-acetyl-alpha-D-glucosamine(2-)  (cytosol)
   Genes: ADJIJLNK_01070 and ADJIJLNK_01071

286. acetyl-CoA:L-phenylalanine N-acetyltransferase (__Ecoli_panGEMs__R00693)
   acetyl-CoA(4-) + L-phenylalanine zwitterion -> Ecoli_panGEMs__C03519 + coenzyme A(4-)  (cytosol)
   Genes: ADJIJLNK_03420

287. Acylphosphatase (C14:0) (__Ecoli_panGEMs__APH140)
   water + Tetradecanoyl-phosphate (n-C14:0) -> 2 hydron + hydrogenphosphate + tetradecanoate  (cytosol)
   Genes: ADJIJLNK_01016

288. 2-acyl-glycerophospho-ethanolamine acyltransferase (n-C14:0) (__Ecoli_panGEMs__2AGPEAT140)
   PE(0:0/14:0) + ATP(4-) + tetradecanoate -> adenosine 5'-monophosphate(2-) + Phosphatidylethanolamine (ditetradecanoyl, n-C14:0) + diphosphate(3-)  (cytosol)
   Genes: ADJIJLNK_02827

289. 2-acyl-glycerophospho-glycerol acyltransferase (n-C14:0) (__Ecoli_panGEMs__2AGPGAT140)
   2-Acyl-sn-glycero-3-phosphoglycerol (n-C14:0) + ATP(4-) + tetradecanoate -> adenosine 5'-monophosphate(2-) + Phosphatidylglycerol (ditetradecanoyl, n-C14:0) + diphosphate(3-)  (cytosol)
   Genes: ADJIJLNK_02827

290. Lysophospholipase L2 (acyltransferase, 2-acyl-glycerophosphoglycerol, n-C14:0) (__Ecoli_panGEMs__LPLIPAL2ATG140)
   2-Acyl-sn-glycero-3-phosphoglycerol (n-C14:0) + Phosphatidylglycerol (ditetradecanoyl, n-C14:0) -> Acyl phosphatidylglycerol (n-C14:0) + sn-glycero-3-phosphoglycerol(1-)  (cytosol)
   Genes: ADJIJLNK_03813

291. Lysophospholipase L2 (acyltransferase, 2-acyl-glycerophosphoethanolamine, n-C14:0) (__Ecoli_panGEMs__LPLIPAL2ATE140)
   PE(0:0/14:0) + Phosphatidylglycerol (ditetradecanoyl, n-C14:0) -> Acyl phosphatidylglycerol (n-C14:0) + glycerophosphatidylethanolamine  (cytosol)
   Genes: ADJIJLNK_03813

292. SUF Cysteine desulfuration (__Ecoli_panGEMs__SCYSDS)
   L-cysteine zwitterion + SufSE sulfur acceptor complex -> L-alanine + SufSE with bound sulfur  (cytosol)
   Genes: ADJIJLNK_01682 and ADJIJLNK_01681

293. Ferrichrome reductase (__Ecoli_panGEMs__FECRMR1)
   FADH2(2-) + 2 Ferrichrome -> Flavin adenine dinucleotide oxidized + 2 iron(2+) + 2 Ferrichrome minus Fe(III) + 2 hydron  (cytosol)

294. Aerobactin reductase (__Ecoli_panGEMs__ARBTNR1)
   2 Aerobactin + FADH2(2-) -> 2 aerobactinate(3-) + Flavin adenine dinucleotide oxidized + 2 iron(2+) + 2 hydron  (cytosol)

295. Ferroxamine reductase (__Ecoli_panGEMs__FEOXAMR1)
   FADH2(2-) + 2 Generic ferrioxamine-Fe-III -> Flavin adenine dinucleotide oxidized + 2 iron(2+) + 2 Ferroxamine minus Fe(3) + 2 hydron  (cytosol)
   Genes: ADJIJLNK_04365

296. Fe(III)hydroxamate reductase (__Ecoli_panGEMs__FE3HOXR1)
   FADH2(2-) + 2 Fe(III)hydroxamate -> Flavin adenine dinucleotide oxidized + 2 iron(2+) + 2 Fe(III)hydoxamate, unloaded + 2 hydron  (cytosol)

297. Coprogen(Fe(III)) reductase (__Ecoli_panGEMs__CPGNR1)
   2 Coprogen + FADH2(2-) -> 2 Coprogen unloaded (no Fe(III)) + Flavin adenine dinucleotide oxidized + 2 iron(2+) + 2 hydron  (cytosol)

298. Acyl-CoA dehydrogenase (hexadecanoyl-CoA) (__Ecoli_panGEMs__ACOAD7f)
   Flavin adenine dinucleotide oxidized + palmitoyl-CoA(4-) <-> FADH2(2-) + (E)-hexadec-2-enoyl-CoA(4-)  (cytosol)
   Genes: ADJIJLNK_00218

299. Acyl-CoA dehydrogenase (octadecanoyl-CoA) (__Ecoli_panGEMs__ACOAD8f)
   Flavin adenine dinucleotide oxidized + stearoyl-CoA(4-) <-> FADH2(2-) + trans-2-octadecenoyl-CoA(4-)  (cytosol)
   Genes: ADJIJLNK_00218

300. Acyl-CoA dehydrogenase (dodecanoyl-CoA) (__Ecoli_panGEMs__ACOAD5f)
   lauroyl-CoA(4-) + Flavin adenine dinucleotide oxidized <-> trans-dodec-2-enoyl-CoA(4-) + FADH2(2-)  (cytosol)
   Genes: ADJIJLNK_00218

301. Acyl-CoA dehydrogenase (octanoyl-CoA) (__Ecoli_panGEMs__ACOAD3f)
   Flavin adenine dinucleotide oxidized + octanoyl-CoA(4-) <-> FADH2(2-) + trans-oct-2-enoyl-CoA(4-)  (cytosol)
   Genes: ADJIJLNK_00218

302. Acyl-CoA dehydrogenase (hexanoyl-CoA) (__Ecoli_panGEMs__ACOAD2f)
   Flavin adenine dinucleotide oxidized + hexanoyl-CoA(4-) <-> FADH2(2-) + trans-hex-2-enoyl-CoA(4-)  (cytosol)
   Genes: ADJIJLNK_00218

303. Acyl-CoA dehydrogenase (decanoyl-CoA) (__Ecoli_panGEMs__ACOAD4f)
   decanoyl-CoA(4-) + Flavin adenine dinucleotide oxidized <-> trans-dec-2-enoyl-CoA(4-) + FADH2(2-)  (cytosol)
   Genes: ADJIJLNK_00218

304. Acyl-CoA dehydrogenase (tetradecanoyl-CoA) (__Ecoli_panGEMs__ACOAD6f)
   Flavin adenine dinucleotide oxidized + myristoyl-CoA(4-) <-> FADH2(2-) + trans-tetradec-2-enoyl-CoA(4-)  (cytosol)
   Genes: ADJIJLNK_00218

305. Acyl-CoA dehydrogenase (butanoyl-CoA) (__Ecoli_panGEMs__ACOAD1fr)
   crotonoyl-CoA(4-) + FADH2(2-) -> butyryl-CoA(4-) + Flavin adenine dinucleotide oxidized  (cytosol)
   Genes: ADJIJLNK_01697

306. Acyl-CoA dehydrogenase (butanoyl-CoA) (__Ecoli_panGEMs__ACOAD1fr:2)
   butyryl-CoA(4-) + Flavin adenine dinucleotide oxidized -> crotonoyl-CoA(4-) + FADH2(2-)  (cytosol)
   Genes: ADJIJLNK_00218

307. Acylphosphatase (C18:0) (__Ecoli_panGEMs__APH180)
   water + Octadecanoyl-phosphate (n-C18:0) -> 2 hydron + octadecanoate + hydrogenphosphate  (cytosol)
   Genes: ADJIJLNK_01016

308. 2-acyl-glycerophospho-glycerol acyltransferase (n-C18:0) (__Ecoli_panGEMs__2AGPGAT180)
   2-Acyl-sn-glycero-3-phosphoglycerol (n-C18:0) + ATP(4-) + octadecanoate -> adenosine 5'-monophosphate(2-) + Phosphatidylglycerol (dioctadecanoyl, n-C18:0) + diphosphate(3-)  (cytosol)
   Genes: ADJIJLNK_02827

309. Phosphatidylglycerol synthase (n-C14:1) (__Ecoli_panGEMs__PGSA141)
   CDP-1,2-ditetradec-7-enoylglycerol + sn-glycerol 3-phosphate(2-) -> cytidine 5'-monophosphate(2-) + hydron + Phosphatidylglycerophosphate (ditetradec-7-enoyl, n-C14:1)  (cytosol)
   Genes: ADJIJLNK_01912

310. Phosphatidylglycerol phosphate phosphatase (n-C14:1) (__Ecoli_panGEMs__PGPP141)
   water + Phosphatidylglycerophosphate (ditetradec-7-enoyl, n-C14:1) -> Phosphatidylglycerol (ditetradec-7-enoyl, n-C14:1) + hydrogenphosphate  (cytosol)
   Genes: ADJIJLNK_00414 or ADJIJLNK_01305

311. Phosphatidylserine syntase (n-C14:1) (__Ecoli_panGEMs__PSSA141)
   CDP-1,2-ditetradec-7-enoylglycerol + L-serine -> cytidine 5'-monophosphate(2-) + hydron + Phosphatidylserine (ditetradec-7-enoyl, n-C14:1)  (cytosol)
   Genes: ADJIJLNK_02581

312. Phosphatidylserine syntase (n-C18:0) (__Ecoli_panGEMs__PSSA180)
   CDP-1,2-dioctadecanoylglycerol + L-serine -> cytidine 5'-monophosphate(2-) + hydron + Phosphatidylserine (dioctadecanoyl, n-C18:0)  (cytosol)
   Genes: ADJIJLNK_02581

313. CDP-Diacylglycerol pyrophostatase (n-C18:0) (__Ecoli_panGEMs__CDAPPA180)
   CDP-1,2-dioctadecanoylglycerol + water -> cytidine 5'-monophosphate(2-) + 2 hydron + 1,2-dioctadecanoyl-sn-glycerol 3-phosphate  (cytosol)
   Genes: ADJIJLNK_03907

314. Phosphatidate phosphatase (n-C18:0) (__Ecoli_panGEMs__PAPA180)
   water + 1,2-dioctadecanoyl-sn-glycerol 3-phosphate -> 1,2-dioctadecanoyl-sn-glycerol + hydrogenphosphate  (cytosol)
   Genes: ADJIJLNK_01305

315. Diacylglycerol kinase (n-C18:0) (__Ecoli_panGEMs__DAGK180)
   1,2-dioctadecanoyl-sn-glycerol + ATP(4-) -> ADP(3-) + hydron + 1,2-dioctadecanoyl-sn-glycerol 3-phosphate  (cytosol)
   Genes: ADJIJLNK_04034

316. CDP-Diacylglycerol pyrophostatase (n-C14:0) (__Ecoli_panGEMs__CDAPPA140)
   CDP-1,2-ditetradecanoylglycerol + water -> cytidine 5'-monophosphate(2-) + 2 hydron + 1,2-dimyrsitoylphosphatidate(2-)  (cytosol)
   Genes: ADJIJLNK_03907

317. Phosphatidylglycerol synthase (n-C14:0) (__Ecoli_panGEMs__PGSA140)
   CDP-1,2-ditetradecanoylglycerol + sn-glycerol 3-phosphate(2-) -> cytidine 5'-monophosphate(2-) + hydron + Phosphatidylglycerophosphate (ditetradecanoyl, n-C14:0)  (cytosol)
   Genes: ADJIJLNK_01912

318. Phosphatidylglycerol phosphate phosphatase (n-C14:0) (__Ecoli_panGEMs__PGPP140)
   water + Phosphatidylglycerophosphate (ditetradecanoyl, n-C14:0) -> Phosphatidylglycerol (ditetradecanoyl, n-C14:0) + hydrogenphosphate  (cytosol)
   Genes: ADJIJLNK_00414 or ADJIJLNK_01305

319. Lipid A disaccaride synthase (__Ecoli_panGEMs__LPADSS)
   lipid X(2-) + UDP-2,3-bis(3-hydroxytetradecanoyl)glucosamine -> hydron + 2,3,2',3'-tetrakis(3-hydroxytetradecanoyl)-alpha-D-glucosaminyl-1,6-beta-D-glucosamine 1-phosphate(2-) + UDP(3-)  (cytosol)
   Genes: ADJIJLNK_00177

320. 3-hydroxyacyl-[acyl-carrier-protein] dehydratase (n-C14:0) (__Ecoli_panGEMs__3HAD140)
   (R)-3-Hydroxytetradecanoyl-[acyl-carrier protein] -> water + Trans-Tetradec-2-enoyl-[acyl-carrier protein]  (cytosol)
   Genes: ADJIJLNK_01002 or ADJIJLNK_00175

321. Phosphatidylglycerol synthase (n-C18:1) (__Ecoli_panGEMs__PGSA181)
   CDP-1,2-dioctadec-11-enoylglycerol + sn-glycerol 3-phosphate(2-) -> cytidine 5'-monophosphate(2-) + hydron + Phosphatidylglycerophosphate (dioctadec-11-enoyl, n-C18:1)  (cytosol)
   Genes: ADJIJLNK_01912

322. Phosphatidylglycerol phosphate phosphatase (n-C18:1) (__Ecoli_panGEMs__PGPP181)
   water + Phosphatidylglycerophosphate (dioctadec-11-enoyl, n-C18:1) -> Phosphatidylglycerol (dioctadec-11-enoyl, n-C18:1) + hydrogenphosphate  (cytosol)
   Genes: ADJIJLNK_01305 or ADJIJLNK_00414

323. Lysophospholipase L2 (acyltransferase, 2-acyl-glycerophosphoglycerol, n-C18:1) (__Ecoli_panGEMs__LPLIPAL2ATG181)
   2-Acyl-sn-glycero-3-phosphoglycerol (n-C18:1) + Phosphatidylglycerol (dioctadec-11-enoyl, n-C18:1) -> Acyl phosphatidylglycerol (n-C18:1) + sn-glycero-3-phosphoglycerol(1-)  (cytosol)
   Genes: ADJIJLNK_03813

324. Lysophospholipase L2 (acyltransferase, 2-acyl-glycerophosphoethanolamine, n-C18:1) (__Ecoli_panGEMs__LPLIPAL2ATE181)
   2-Acyl-sn-glycero-3-phosphoethanolamine (n-C18:1) + Phosphatidylglycerol (dioctadec-11-enoyl, n-C18:1) -> Acyl phosphatidylglycerol (n-C18:1) + glycerophosphatidylethanolamine  (cytosol)
   Genes: ADJIJLNK_03813

325. Cyclopropane fatty acid synthase (Phosphatidylglycerol, n-C18:0) (__Ecoli_panGEMs__CFAS180G)
   2 (S)-S-adenosyl-L-methionine + Phosphatidylglycerol (dioctadec-11-enoyl, n-C18:1) -> 2 S-adenosyl-L-homocysteine zwitterion + Cyclopropane phosphatidylglycerol (dioctadec-11,12-cyclo-anoyl, n-C18:0 cyclo) + 2 hydron  (cytosol)
   Genes: ADJIJLNK_01663

326. Phosphatidylserine syntase (n-C18:1) (__Ecoli_panGEMs__PSSA181)
   CDP-1,2-dioctadec-11-enoylglycerol + L-serine -> cytidine 5'-monophosphate(2-) + hydron + Phosphatidylserine (dioctadec-11-enoyl, n-C18:1)  (cytosol)
   Genes: ADJIJLNK_02581

327. Ribonucleoside-diphosphate reductase (GDP) (glutaredoxin) (__Ecoli_panGEMs__RNDR2b)
   GDP(3-) + Glutaredoxin (reduced) -> dGDP(3-) + Glutaredoxin (oxidized) + water  (cytosol)
   Genes: (ADJIJLNK_00897 and ADJIJLNK_02663 and ADJIJLNK_02664) or (ADJIJLNK_02663 and ADJIJLNK_02664 and ADJIJLNK_01110) or (ADJIJLNK_02663 and ADJIJLNK_02664 and ADJIJLNK_01655) or (ADJIJLNK_02663 and ADJIJLNK_02664 and ADJIJLNK_03599)

328. Phosphatidylserine syntase (n-C16:1) (__Ecoli_panGEMs__PSSA161)
   CDP-1,2-dihexadec-9-enoylglycerol + L-serine -> cytidine 5'-monophosphate(2-) + hydron + Phosphatidylserine (dihexadec-9-enoyl, n-C16:1)  (cytosol)
   Genes: ADJIJLNK_02581

329. Phosphatidylglycerol synthase (n-C16:1) (__Ecoli_panGEMs__PGSA161)
   CDP-1,2-dihexadec-9-enoylglycerol + sn-glycerol 3-phosphate(2-) -> cytidine 5'-monophosphate(2-) + hydron + Phosphatidylglycerophosphate (dihexadec-9-enoyl, n-C16:1)  (cytosol)
   Genes: ADJIJLNK_01912

330. Phosphatidylglycerol phosphate phosphatase (n-C16:1) (__Ecoli_panGEMs__PGPP161)
   water + Phosphatidylglycerophosphate (dihexadec-9-enoyl, n-C16:1) -> Phosphatidylglycerol (dihexadec-9-enoyl, n-C16:1) + hydrogenphosphate  (cytosol)
   Genes: ADJIJLNK_00414 or ADJIJLNK_01305

331. FMNH2-dependent monooxygenase (butanesulfonate) (__Ecoli_panGEMs__FDMO4)
   butane-1-sulfonate + FMNH2(2-) + dioxygen -> butanal + FMN + water + hydron + sulfite  (cytosol)
   Genes: ADJIJLNK_00983

332. Fe(III)hydroxamate reductase (__Ecoli_panGEMs__FE3HOXR2)
   2 Fe(III)hydroxamate + FMNH2(2-) -> 2 iron(2+) + 2 Fe(III)hydoxamate, unloaded + FMN + 2 hydron  (cytosol)

333. FMNH2-dependent monooxygenase (sulfoacetate) (__Ecoli_panGEMs__FDMO6)
   FMNH2(2-) + dioxygen + sulfonatoacetate -> FMN + glyoxylate + water + hydron + sulfite  (cytosol)
   Genes: ADJIJLNK_00983

334. Ferrichrome reductase (__Ecoli_panGEMs__FECRMR2)
   2 Ferrichrome + FMNH2(2-) -> 2 iron(2+) + 2 Ferrichrome minus Fe(III) + FMN + 2 hydron  (cytosol)

335. Aerobactin reductase (__Ecoli_panGEMs__ARBTNR2)
   2 Aerobactin + FMNH2(2-) -> 2 aerobactinate(3-) + 2 iron(2+) + FMN + 2 hydron  (cytosol)

336. Ferroxamine reductase (__Ecoli_panGEMs__FEOXAMR2)
   2 Generic ferrioxamine-Fe-III + FMNH2(2-) -> 2 iron(2+) + 2 Ferroxamine minus Fe(3) + FMN + 2 hydron  (cytosol)
   Genes: ADJIJLNK_04365

337. Fe-enterobactin reduction (Fe(III)-unloading) (__Ecoli_panGEMs__FEENTERR2)
   2 Fe-enterobactin + FMNH2(2-) -> 2 enterobactin + 2 iron(2+) + FMN + 2 hydron  (cytosol)

338. FMNH2-dependent monooxygenase (methanesulfonate) (__Ecoli_panGEMs__FDMO2)
   FMNH2(2-) + methanesulfonate + dioxygen -> formaldehyde + FMN + water + hydron + sulfite  (cytosol)
   Genes: ADJIJLNK_00983

339. Coprogen(Fe(III)) reductase (__Ecoli_panGEMs__CPGNR2)
   2 Coprogen + FMNH2(2-) -> 2 Coprogen unloaded (no Fe(III)) + 2 iron(2+) + FMN + 2 hydron  (cytosol)

340. Dihydroneopterin aldolase reversible (__Ecoli_panGEMs__DHNPA2r)
   Dihydroneopterin <-> 2-amino-6-(hydroxymethyl)-7,8-dihydropteridin-4-ol + (Z)-1,2-ethenediol  (cytosol)
   Genes: ADJIJLNK_03042

341. CDP-Diacylglycerol pyrophostatase (n-C12:0) (__Ecoli_panGEMs__CDAPPA120)
   CDP-1,2-didodecanoylglycerol + water -> cytidine 5'-monophosphate(2-) + 2 hydron + 1,2-didodecanoyl-sn-glycerol 3-phosphate  (cytosol)
   Genes: ADJIJLNK_03907

342. Phosphatidylserine syntase (n-C12:0) (__Ecoli_panGEMs__PSSA120)
   CDP-1,2-didodecanoylglycerol + L-serine -> cytidine 5'-monophosphate(2-) + hydron + Phosphatidylserine (didodecanoyl, n-C12:0)  (cytosol)
   Genes: ADJIJLNK_02581

343. Acyl-phosphate:glycerol-3-phosphate acyltransferase (C18:1) (__Ecoli_panGEMs__APG3PAT181)
   sn-glycerol 3-phosphate(2-) + Octadecanoyl-phosphate (n-C18:1) -> 1-octadec-11-enoyl-sn-glycerol 3-phosphate + hydron + hydrogenphosphate  (cytosol)
   Genes: ADJIJLNK_03043

344. Acylphosphatase (C18:1) (__Ecoli_panGEMs__APH181)
   water + Octadecanoyl-phosphate (n-C18:1) -> 2 hydron + oleate + hydrogenphosphate  (cytosol)
   Genes: ADJIJLNK_01016

345. 2-acyl-glycerophospho-glycerol acyltransferase (n-C18:1) (__Ecoli_panGEMs__2AGPGAT181)
   2-Acyl-sn-glycero-3-phosphoglycerol (n-C18:1) + ATP(4-) + oleate -> adenosine 5'-monophosphate(2-) + Phosphatidylglycerol (dioctadec-11-enoyl, n-C18:1) + diphosphate(3-)  (cytosol)
   Genes: ADJIJLNK_02827

346. 2-acyl-glycerophospho-ethanolamine acyltransferase (n-C18:1) (__Ecoli_panGEMs__2AGPEAT181)
   2-Acyl-sn-glycero-3-phosphoethanolamine (n-C18:1) + ATP(4-) + oleate -> adenosine 5'-monophosphate(2-) + Phosphatidylethanolamine (dioctadec-11-enoyl, n-C18:1) + diphosphate(3-)  (cytosol)
   Genes: ADJIJLNK_02827

347. L-methionine-S-oxide reductase (__Ecoli_panGEMs__METSOXR1)
   L-methionine (S)-S-oxide + Reduced thioredoxin -> water + L-methionine + Oxidized thioredoxin  (cytosol)
   Genes: (ADJIJLNK_02578 and ADJIJLNK_04217) or (ADJIJLNK_03769 and ADJIJLNK_04217) or (ADJIJLNK_03535 and ADJIJLNK_02578) or (ADJIJLNK_03535 and ADJIJLNK_03769)

348. L-methionine-R-sulfoxide reductase (__Ecoli_panGEMs__METSOXR2)
   L-methionine (R)-S-oxide + Reduced thioredoxin -> water + L-methionine + Oxidized thioredoxin  (cytosol)
   Genes: (ADJIJLNK_02578 and ADJIJLNK_01781) or (ADJIJLNK_03769 and ADJIJLNK_01781) or (ADJIJLNK_01833 and ADJIJLNK_03769) or (ADJIJLNK_01833 and ADJIJLNK_02578)